Cell wall biosynthesis in Solobacterium moorei DSM 22971
Subsystem of AGORA 1.03 Solobacterium moorei DSM 22971, a genome-scale metabolic model of Solobacterium moorei DSM 22971. It holds 43 reactions and 16 genes.

reaction | equation | compartment | EC | gene rule | PMID
CDPEAS: R07384 | CMP + 2 H+ + Plasmenylethanolamine <=> 1-Alkenyl-2-acylglycerol + CDP-ethanolamine(1-) | cytosol | - | g.207281.CDS.115 | -
CDPGLYCGPT: CDP-glycerol polyglycerophosphate glycerophosphotransferase | N-Acetyl-beta-D-mannosaminyl-1,4-N-acetyl-D- glucosaminyldiphosphoundecaprenol + 45 CDPglycerol <=> 45 CMP + 45 H+ + Prenol-45n teichoic acid | cytosol | - | unknown gene | -
ALAPGPL: D-alanine-polyphosphoribitol ligase | 45 D-alanine + 45 ATP + Prenol-45n teichoic acid => 45 AMP + 45 H2O + 45 Diphosphate + Prenol-45n teichoic acid-alanine substituted | cytosol | - | unknown gene | -
TECAAE: Teichoic acid D-alanine substituted export | Peptidoglycan polymer (n-1 subunits) + Prenol-45n teichoic acid-alanine substituted <=> glycerol teichoic acid (n=45), linked, D-ala substituted + Undecaprenyl phosphate | cytosol | - | unknown gene | -
ACGAMT: UDP-N-acetylglucosamine:undecaprenylphosphate N-acetylglucosamine -1-phosphate transferase | UDP-N-acetyl-alpha-D-glucosamine(2-) + Undecaprenyl phosphate => UMP + Undecaprenyl diphospho N-acetyl-glucosamine | cytosol | - | unknown gene | -
TECA4S: Minor teichoic acid synthesis (n=30) | H2O + 30 UDP-N-acetyl-D-galactosamine(2-) + 30 UDPglucose <=> minor teichoic acid (acetylgalactosamine glucose phosphate, n=30) + 30 UDP + 30 UMP | cytosol | - | unknown gene | -
PAPPT2: phospho-N-acetylmuramoyl-pentapeptide-transferase (gamma-glutamate) | UDP-N-acetylmuramoyl-L-alanyl-gamma-D-glutamyl-L-lysyl-D-alanyl-D-alanine + Undecaprenyl phosphate => Undecaprenyl-diphospho-N-acetylmuramoyl-L-alanyl-gamma-D-glutamyl-L-lysyl-D-alanyl-D-alanine + UMP | cytosol | 2.7.8.13 | g.207281.CDS.115 | -
UAGPT2: UDP-N-acetylglucosamine-N-acetylmuramyl-(pentapeptide)pyrophosphoryl-undecaprenol N-acetylglucosamine transferase | Undecaprenyl-diphospho-N-acetylmuramoyl-L-alanyl-gamma-D-glutamyl-L-lysyl-D-alanyl-D-alanine + UDP-N-acetyl-alpha-D-glucosamine(2-) => H+ + Undecaprenyl-diphospho-N-acetylmuramoyl-(N-acetylglucosamine)-L-alanyl-gamma-D-glutamyl-L-lysyl-D-alanyl-D-alanine + UDP | cytosol | 2.4.1.227 | g.207281.CDS.889 | -
PAPPT3: phospho-N-acetylmuramoyl-pentapeptide-transferase (meso-2,6-diaminopimelate) | Undecaprenyl phosphate + UDP-N-acetylmuramoyl-L-alanyl-D-glutamyl-meso-2,6-diaminopimeloyl-D-alanyl-D-alanine => Undecaprenyl-diphospho-N-acetylmuramoyl-L-alanyl-D-glutamyl-meso-2,6-diaminopimeloyl-D-alanyl-D-alanine + UMP | cytosol | 2.7.8.13 | g.207281.CDS.115 | -
UAGPT3: UDP-N-acetylglucosamine-N-acetylmuramyl-(pentapeptide)pyrophosphoryl-undecaprenol N-acetylglucosamine transferase | UDP-N-acetyl-alpha-D-glucosamine(2-) + Undecaprenyl-diphospho-N-acetylmuramoyl-L-alanyl-D-glutamyl-meso-2,6-diaminopimeloyl-D-alanyl-D-alanine => H+ + Undecaprenyl-diphospho-N-acetylmuramoyl-(N-acetylglucosamine)-L-ala-D-glu-meso-2,6-diaminopimeloyl-D-ala-D-ala + UDP | cytosol | 2.4.1.227 | g.207281.CDS.889 | -
PEPGLY: Peptidoglycan subunit synthesis | Peptidoglycan polymer (n-1 subunits) + H+ + Undecaprenyl-diphospho-N-acetylmuramoyl-(N-acetylglucosamine)-L-ala-D-glu-meso-2,6-diaminopimeloyl-D-ala-D-ala => Peptidoglycan polymer (n subunits) + CO2 + Undecaprenyl diphosphate | cytosol | - | g.207281.CDS.1787 or g.207281.CDS.2183 | -
UDCPDP: undecaprenyl-diphosphatase | H2O + Undecaprenyl diphosphate => H+ + phosphate + Undecaprenyl phosphate | cytosol | - | g.207281.CDS.2161 | -
TECAGE: Teichoic acid glucose substituted export | Peptidoglycan polymer (n-1 subunits) + Prenol-45n teichoic acid-glucose substituted <=> glycerol teichoic acid (n=45), linked, glucose substituted + Undecaprenyl phosphate | cytosol | - | unknown gene | -
TECAUE: Teichoic acid unsubstituted export | Peptidoglycan polymer (n-1 subunits) + Prenol-45n teichoic acid <=> glycerol teichoic acid (n=45), linked, unsubstituted + Undecaprenyl phosphate | cytosol | - | unknown gene | -
PGPGT: Polyglycerol-phosphate alpha-glucosyltransferase | Prenol-45n teichoic acid + 45 UDPglucose <=> 45 H+ + Prenol-45n teichoic acid-glucose substituted + 45 UDP | cytosol | - | unknown gene | -
ETHAAL: Ethanolamine ammonia-lyase | Ethanolamine => acetaldehyde + Ammonium | cytosol | 4.3.1.7 | g.207281.CDS.1311 | -
G1PACT: glucosamine-1-phosphate N-acetyltransferase | Acetyl-CoA + D-Glucosamine 1-phosphate => N-Acetyl-D-glucosamine 1-phosphate + CoA + H+ | cytosol | 2.3.1.157, 2.3.1.4 | g.207281.CDS.761 and (g.207281.CDS.179 or g.207281.CDS.761) | -
HDG3PACT: Hexadecanoyl(palmitoyl)-glycerol-3-phosphate O-acyltransferase | Glycerol 3-phosphate + fa6coa,Iso-C16:0 CoA Isohexadecanoyl-CoA <=> 1-hexadecanoyl-sn-glycerol 3-phosphate + CoA | cytosol | - | g.207281.CDS.1214 and unknown gene | -
IHDUDPMG: isoheptadecanoyl-UDP-glucosyltransferase (monoglucosyl) | 1,2-Diisoheptadecanoyl-sn-glycerol + UDPglucose <=> H+ + Monoglucosyl-1,2 diisoheptadecanoylglycerol + UDP | cytosol | - | unknown gene | -
IHDUDPG: isoheptadecanoyl-UDP-glucosyltransferase (diglucosyl) | Monoglucosyl-1,2 diisoheptadecanoylglycerol + UDPglucose <=> Diglucosyl-1,2 diisoheptadecanoylglycerol + H+ + UDP | cytosol | - | unknown gene | -
TECA1SI17: isoheptadecanoyl-lipoteichoic acid synthesis (n=24), linked, unsubstituted | 24 CDPglycerol + Diglucosyl-1,2 diisoheptadecanoylglycerol <=> 24 CMP + 24 H+ + Isoheptadecanoyllipoteichoic acid (n=24), linked, unsubstituted | cytosol | - | unknown gene | -
TECA2SI17: Isoheptadecanoyl-lipoteichoic acid synthesis n=24 linked glucose substituted | Isoheptadecanoyllipoteichoic acid (n=24), linked, unsubstituted + 24 UDPglucose <=> 24 H+ + Isoheptadecanoyllipoteichoic acid (n=24), linked, glucose substituted + 24 UDP | cytosol | - | unknown gene | -
TECA3SI17: Isoheptadecanoyl-lipoteichoic acid synthesis n=24 unlinked D-alanine substituted | 24 D-alanine + 24 ATP + Isoheptadecanoyllipoteichoic acid (n=24), linked, unsubstituted => 24 AMP + 24 H2O + Isoheptadecanoyllipoteichoic acid (n=24), linked, D-alanine substituted + 24 Diphosphate | cytosol | - | unknown gene | -
TECA5SI17: isoheptadecanoyl-lipoteichoic acid synthesis (n=24), linked, N-acetylglucosamine substituted | Isoheptadecanoyllipoteichoic acid (n=24), linked, unsubstituted + 24 UDP-N-acetyl-alpha-D-glucosamine(2-) <=> 24 H+ + Isoheptadecanoyllipoteichoic acid (n=24), linked, N-acetyl-D-glucosamine + 24 UDP | cytosol | - | unknown gene | -
PGAMT: phosphoglucosamine mutase | D-Glucosamine 1-phosphate <=> D-Glucosamine 6-phosphate | cytosol | 5.4.2.10 | g.207281.CDS.768 | -
SGAT: Stearoyl-glycerol-3-phosphate O-acyltransferase | Glycerol 3-phosphate + Stearoyl-CoA (n-C18:0CoA) => 1-octadecanoyl-sn-glycerol 3-phosphate + CoA | cytosol | - | unknown gene and g.207281.CDS.1214 | -
SUDPMGT: Stearoyl-UDP-glucosyltransferase monoglucosyl | 1,2-Diacyl-sn-glycerol (dioctadecanoyl, n-C18:0) + UDPglucose => H+ + Monoglucosyl-1,2 distearoylglycerol + UDP | cytosol | - | unknown gene | -
SUDPDGT: Stearoyl-UDP-glucosyltransferase diglucosyl | Monoglucosyl-1,2 distearoylglycerol + UDPglucose => Diglucosyl-1,2 distearoylglycerol + H+ + UDP | cytosol | - | unknown gene | -
TECA1S180: stearoyl-lipoteichoic acid synthesis (n=24), linked, unsubstituted | 24 CDPglycerol + Diglucosyl-1,2 distearoylglycerol <=> 24 CMP + 24 H+ + Stearoyllipoteichoic acid (n=24), linked, unsubstituted | cytosol | - | unknown gene | -
TECA2S180: Stearoyl-lipoteichoic acsd synthesis n=24 linked glucose substituted | Stearoyllipoteichoic acid (n=24), linked, unsubstituted + 24 UDPglucose <=> 24 H+ + Stearoyllipoteichoic acid (n=24), linked, glucose substituted + 24 UDP | cytosol | - | unknown gene | -
TECA3S180: Stearoyl-lipoteichoic acid synthesis n=24 unlinked D-alanine substituted | 24 D-alanine + 24 ATP + Stearoyllipoteichoic acid (n=24), linked, unsubstituted => 24 AMP + 24 H2O + 24 Diphosphate + Stearoyllipoteichoic acid (n=24), linked, D-alanine substituted | cytosol | - | unknown gene | -
TECA5S180: stearoyl-lipoteichoic acid synthesis (n=24), linked, N-acetylglucosamine substituted | Stearoyllipoteichoic acid (n=24), linked, unsubstituted + 24 UDP-N-acetyl-alpha-D-glucosamine(2-) <=> 24 H+ + Stearoyllipoteichoic acid (n=24), linked, N-acetyl-D-glucosamine + 24 UDP | cytosol | - | unknown gene | -
TDG3PACT: Tetradecanoyl-CoA(myristoyl)-glycerol-3-phosphate O-acyltransferase | Glycerol 3-phosphate + Tetradecanoyl-CoA (n-C14:0CoA) <=> 1-tetradecanoyl-sn-glycerol 3-phosphate + CoA | cytosol | - | unknown gene and g.207281.CDS.1214 | -
TECA1SAI17: anteisoheptadecanoyl-lipoteichoic acid synthesis (n=24), linked, unsubstituted | 24 CDPglycerol + Diglucosyl-1,2 dianteisoheptadecanoylglycerol <=> Anteisoheptadecanoyllipoteichoic acid (n=24), linked, unsubstituted + 24 CMP + 24 H+ | cytosol | - | unknown gene | -
TECA2SAI17: Anteisoheptadecanoyl-lipoteichoic acid synthesis n=24 linked glucose substituted | Anteisoheptadecanoyllipoteichoic acid (n=24), linked, unsubstituted + 24 UDPglucose <=> Anteisoheptadecanoyllipoteichoic acid (n=24), linked, glucose substituted + 24 H+ + 24 UDP | cytosol | - | unknown gene | -
TECA3SAI17: Anteisoheptadecanoyl-lipoteichoic acid synthesis n=24 unlinked D-alanine substituted | Anteisoheptadecanoyllipoteichoic acid (n=24), linked, unsubstituted + 24 D-alanine + 24 ATP => Anteisoheptadecanoyllipoteichoic acid (n=24), linked, D-alanine substituted + 24 AMP + 24 H2O + 24 Diphosphate | cytosol | - | unknown gene | -
TECA5SAI17: anteisoheptadecanoyl-lipoteichoic acid synthesis (n=24), linked, N-acetylglucosamine substituted | Anteisoheptadecanoyllipoteichoic acid (n=24), linked, unsubstituted + 24 UDP-N-acetyl-alpha-D-glucosamine(2-) <=> Anteisoheptadecanoyllipoteichoic acid (n=24), linked, N-acetyl-D-glucosamine + 24 H+ + 24 UDP | cytosol | - | unknown gene | -
UAPGR: UDP-N-acetylenolpyruvoylglucosamine reductase | H+ + NADPH + UDP-N-acetyl-3-O-(1-carboxyvinyl)-D-glucosamine => NADP+ + UDP-N-acetylmuramate | cytosol | 1.3.1.98 | g.207281.CDS.25 | -
UAMAS: UDP-N-acetylmuramoyl-L-alanine synthetase | L-alanine + ATP + UDP-N-acetylmuramate => ADP + H+ + phosphate + UDP-N-acetylmuramoyl-L-alanine | cytosol | 6.3.2.8 | g.207281.CDS.890 | -
UAMAGS: UDP-N-acetylmuramoyl-L-alanyl-D-glutamate synthetase | ATP + D-Glutamate + UDP-N-acetylmuramoyl-L-alanine => ADP + H+ + phosphate + UDP-N-acetylmuramoyl-L-alanyl-D-glutamate | cytosol | 6.3.2.9 | g.207281.CDS.220 | -
UAAGDS: UDP-N-acetylmuramoyl-L-alanyl-D-glutamyl-meso-2,6-diaminopimelate synthetase | meso-2,6-Diaminoheptanedioate + ATP + UDP-N-acetylmuramoyl-L-alanyl-D-glutamate => ADP + H+ + phosphate + UDP-N-acetylmuramoyl-L-alanyl-D-gamma-glutamyl-meso-2,6-diaminopimelate | cytosol | 6.3.2.13 | g.207281.CDS.993 or g.207281.CDS.464 | -
UGMDDS: UDP-N-acetylmuramoyl-L-alanyl-D-glutamyl-meso-2,6-diaminopimeloyl-D-alanyl-D-alanine synthetase | D-Alanyl-D-alanine + ATP + UDP-N-acetylmuramoyl-L-alanyl-D-gamma-glutamyl-meso-2,6-diaminopimelate => ADP + H+ + phosphate + UDP-N-acetylmuramoyl-L-alanyl-D-glutamyl-meso-2,6-diaminopimeloyl-D-alanyl-D-alanine | cytosol | 6.3.2.10 | g.207281.CDS.185 | -
UDCPDPS: Undecaprenyl diphosphate synthase | Farnesyl diphosphate + 8 Isopentenyl diphosphate => 8 Diphosphate + Undecaprenyl diphosphate | cytosol | 2.5.1, 2.5.1.31, 2.5.1. | unknown gene | -